Pantothenate and CoA biosynthesis in Monodelphis domestica
Subsystem of Path2Models BMID000000140292, a genome-scale metabolic model of Monodelphis domestica. It holds 17 reactions and 17 genes.
The model assigns no subsystems; reactions are grouped by the KEGG pathway of their KEGG reaction, so a group may be only a fragment of its pathway. Arrows are two-way because the pipeline did not curate directions.

1. 5,6-Dihydrouracil:NADP+ oxidoreductase, EC 1.3.1.1, 1.3.1.2
   H(+) + uracil + NADPH ⇌ NADP(+) + 5,6-dihydrouracil  (intracellular)
   Genes: DPYD
   KEGG R00978

2. 5,6-Dihydrouracil amidohydrolase, EC 3.5.2.2
   H2O + 5,6-dihydrouracil ⇌ H(+) + N-carbamoyl-beta-alaninate  (intracellular)
   Genes: DPYS
   KEGG R02269

3. N-Carbamoyl-beta-alanine amidohydrolase, EC 3.5.1.6
   2 H(+) + H2O + N-carbamoyl-beta-alaninate ⇌ CO(2) + beta-alanine zwitterion + NH4(+)  (intracellular)
   Genes: UPB1
   KEGG R00905

4. L-aspartate 1-carboxy-lyase (beta-alanine-forming), EC 4.1.1.11, 4.1.1.15
   H(+) + L-aspartate(1-) ⇌ CO(2) + beta-alanine zwitterion  (intracellular)
   Genes: GAD1 or LOC100024319
   KEGG R00489

5. N-[(R)-4'-Phosphopantothenoyl]-L-cysteine carboxy-lyase, EC 4.1.1.36
   H(+) + N-[(R)-4-phosphonatopantothenoyl]-L-cysteinate ⇌ CO(2) + D-pantetheine 4'-phosphate  (intracellular)
   Genes: PPCDC
   KEGG R03269

6. Dephospho-CoA nucleotidohydrolase, EC 3.6.1.9
   H2O + 3'-dephospho-CoA(2-) ⇌ 2 H(+) + AMP + D-pantetheine 4'-phosphate  (intracellular)
   Genes: ENPP3 or ENPP1 or COASY
   KEGG R03036

7. ATP:pantothenate 4'-phosphotransferase, EC 2.7.1.33, 2.7.1.34
   H(+) + D-pantetheine 4'-phosphate + ADP ⇌ pantetheine + ATP  (intracellular)
   Genes: PANK4 or PANK1 or PANK3
   KEGG R02971

8. (R)-pantetheine amidohydrolase, EC 3.5.1.92
   pantetheine + H2O ⇌ cysteaminium + (R)-pantothenate  (intracellular)
   Genes: LOC100031271 or LOC100031277
   KEGG R02973

9. ATP:pantothenate 4'-phosphotransferase, EC 2.7.1.33
   H(+) + (R)-4'-phosphopantothenate + ADP ⇌ ATP + (R)-pantothenate  (intracellular)
   Genes: PANK4 or PANK1 or PANK3
   KEGG R03018

10. ATP:pantetheine-4'-phosphate adenylyltransferase, EC 2.7.7.3
   H(+) + ATP + D-pantetheine 4'-phosphate ⇌ diphosphate(3-) + 3'-dephospho-CoA(2-)  (intracellular)
   Genes: COASY or ENPP3 or ENPP1
   KEGG R03035

11. ATP:dephospho-CoA 3'-phosphotransferase, EC 2.7.1.24
   H(+) + CoA + ADP ⇌ ATP + 3'-dephospho-CoA(2-)  (intracellular)
   Genes: COASY
   KEGG R00130

12. (R)-4'-Phosphopantothenate:L-cysteine ligase, EC 6.3.2.5
   H(+) + diphosphate(3-) + AMP + N-[(R)-4-phosphonatopantothenoyl]-L-cysteinate ⇌ ATP + (R)-4'-phosphopantothenate + L-cysteine zwitterion  (intracellular)
   Genes: 100026515
   KEGG R04230

13. (R)-4'-Phosphopantothenate:L-cysteine ligase, EC 6.3.2.5
   (R)-4'-phosphopantothenate + L-cysteine zwitterion + CTP(3-) ⇌ H(+) + diphosphate(3-) + CMP + N-[(R)-4-phosphonatopantothenoyl]-L-cysteinate  (intracellular)
   Genes: 100026515
   KEGG R04231

14. ATP:pantothenate 4'-phosphotransferase, EC 2.7.1.33
   H(+) + N-[(R)-4-phosphonatopantothenoyl]-L-cysteinate + ADP ⇌ ATP + N-[(R)-pantothenoyl]-L-cysteinate  (intracellular)
   Genes: PANK4 or PANK1 or PANK3
   KEGG R04391

15. 5,6-Dihydrouracil:NAD+ oxidoreductase, EC 1.3.1.1
   H(+) + NADH(2-) + uracil ⇌ 5,6-dihydrouracil + NAD(+)  (intracellular)
   Genes: DPYD
   KEGG R00977

16. L-Valine:2-oxoglutarate aminotransferase, EC 2.6.1.42, 2.6.1.6
   3-methyl-2-oxobutanoate + L-glutamate ⇌ L-valine zwitterion + 2-oxoglutarate  (intracellular)
   Genes: BCAT1
   KEGG R01214

17. CoA:apo-[acyl-carrier-protein] pantetheinephosphotransferase, EC 2.7.8.-, 2.7.8.7
   CoA + apo-[acyl-carrier protein] ⇌ adenosine 3',5'-bisphosphate + holo-[acyl-carrier protein]  (intracellular)
   Genes: AASDHPPT
   KEGG R01625

Genes: DPYD, DPYS, UPB1, BCAT1, GAD1, LOC100024319, COASY, ENPP3, ENPP1, PANK4, PANK1, PANK3, PPCDC, 100026515, LOC100031271, LOC100031277, AASDHPPT